One subsystem of MEint2729 (celawson87/reverseEcology), a genome-scale metabolic model of an organism or community that the file does not name: 4 reactions and 3 genes.
The model file names no subsystems; reactions are grouped by the subsystem or pathway that their identifiers have in BiGG, VMH, KEGG or MetaCyc, so a group may be only a fragment of its pathway.

reaction | equation | compartment | EC | gene rule | PMID
Glycerone-phosphate phospho-lyase | Glycerone-phosphate -> Phosphate + H+ + 2-Oxopropanal | cytosol | 4.2.3.3 | MEint2729_CDS_1843 or MEint2729_CDS_3145 | -
Propinol adenylate:CoA ligase (AMP-forming) | CoA + Propionyladenylate -> AMP + Propionyl-CoA | cytosol | 6.2.1.1, 6.2.1.17 | MEint2729_CDS_2594 | -
Propanoate:CoA ligase (ADP-forming) | ATP + CoA + Propionate <-> ADP + Phosphate + Propionyl-CoA | cytosol | 6.2.1.13 | unknown gene and MEint2729_CDS_2594 | -
Propanoate:CoA ligase (AMP-forming) | PPi + Propionyladenylate -> ATP + H+ + Propionate | cytosol | 6.2.1.1, 6.2.1.17 | MEint2729_CDS_2594 | -

Genes: MEint2729_CDS_1843, MEint2729_CDS_3145, MEint2729_CDS_2594

Subsystem: Propanoate metabolism